One subsystem of 485.9947 (emmamglass/PATHGENN), a genome-scale metabolic model of Neisseria gonorrhoeae: 8 reactions and 11 genes.
The model file names no subsystems; reactions are grouped by the subsystem or pathway that their identifiers have in BiGG, VMH, KEGG or MetaCyc, so a group may be only a fragment of its pathway.
Gene identifiers with a prefix, such as fpla:A4U99_06700, appear to be sequence matches in KEGG and can belong to other species.

reaction | equation | compartment | EC | gene rule | PMID
reduced ferredoxin:dinitrogen oxidoreductase (ATP-hydrolysing) | N2 + 16 H2O + 16 ATP + 8 Reducedferredoxin <=> H2 + 16 ADP + 16 Phosphate + 2 NH3 + 6 H+ + 8 Oxidizedferredoxin | cytosol | 1.18.6.1 | fpla:A4U99_06700 or mmq:MmarC5_1528 | -
ethylnitronate:oxygen 2-oxidoreductase (nitrite-forming) | Ethylnitronate + FMNH2 + O2 + H+ <=> FMN + Acetaldehyde + H2O + Nitrite | cytosol | 1.13.12.16 | ngo:NGO1024 | -
Nitrite Reductase (No-Forming) | Nitrite + Cytochrome c2+ + H+ <=> Cytochrome c3+ + NO + H2O | cytosol | 1.7.2.1 | ngk:NGK_1490 or nwe:SAMEA3174300_1210 | -
ammonia:ferricytochrome-c oxidoreductase | 2 H2O + NH3 + 6 Cytochrome c3+ <=> 7 H+ + Nitrite + 6 Cytochrome c2+ | cytosol | 1.7.2.2 | aap:NT05HA_0041 | -
Nitric-Oxide:Oxidized Azurin Oxidoreductase | Oxidized azurin + H2O + NO <=> Reduced azurin + H+ + Nitrite | cytosol | 1.7.2.1 | ngk:NGK_1490 or nwe:SAMEA3174300_1210 | -
ammonium-hydroxide:NADP+ oxidoreductase | 3 NADH + 4 H+ + Nitrite => NH4OH + H2O + 3 NAD | cytosol | 1.7.1.4 | aprs:BI364_15200 | -
ATP:carbamate phosphotransferase | Carbamate + ATP <=> ADP + Carbamoylphosphate | cytosol | 2.7.2.2 | haxi:HAALTHF_04080n or ngo:NGO0048 or ngk:NGK_0067 | -
Nitrile aminohydrolase | R-CN + 2 H2O <=> NH3 + Carboxylic acid | cytosol | 3.5.5.1, 3.5.5.2, 3.5.5.5 | pse:NH8B_1273 | -

Subsystem: Nitrogen metabolism